AGORA2 Streptococcus pneumoniae GA44500: Pyrimidine catabolism
Organism: Streptococcus pneumoniae GA44500
7 reactions and 7 genes.

1. DCMP Deaminase (DCMPDA), EC 3.5.4.12
   dCMP + H2O + H+ ⇌ dUMP + Ammonium  (cytosol)
   Genes: SPAR85_RS07605

2. Deoxycytidine Deaminase (DCYTD), EC 3.5.4.5
   Deoxycytidine + H2O + H+ → Deoxyuridine + Ammonium  (cytosol)
   Genes: SPAR85_RS08075

3. NAD dependent dihydoorotic acid dehydrogenase (DHORDnad)
   (S)-dihydroorotate + NAD+ → H+ + NADH + Orotate  (cytosol)
   Genes: 760826.3.1030_10.peg or 760826.3.1031_11.peg

4. DUTP Diphosphatase (DUTPDP), EC 3.6.1.-, 3.6.1.23, 3.6.1.9
   dUTP + H2O → dUMP + H+ + Diphosphate  (cytosol)
   Genes: SPAR85_RS04455

5. Cytidine Deaminase (CYTD), EC 3.5.4.5
   Cytidine + H2O + H+ → Ammonium + Uridine  (cytosol)
   Genes: SPAR85_RS08075

6. Pyrimidine-Nucleoside Phosphorylase (Uracil) (PYNP2r), EC 2.4.2.2, 2.4.2.3
   phosphate + Uridine ⇌ alpha-D-Ribose 1-phosphate + uracil  (cytosol)
   Genes: SPAR85_RS08065 or SPAR85_RS04720

7. pyrimidine nucleoside phosphorylase cytosine (PYNP1r), EC 2.4.2.2
   cytosine + alpha-D-Ribose 1-phosphate ⇌ Cytidine + phosphate  (cytosol)
   Genes: SPAR85_RS08065

Genes: SPAR85_RS08075, SPAR85_RS07605, 760826.3.1030_10.peg, 760826.3.1031_11.peg, SPAR85_RS04455, SPAR85_RS08065, SPAR85_RS04720